trehalose degradation VI (periplasmic) in an organism or community that the file does not name
Subsystem of Mada106 (Talon-Jost/SynCom), a genome-scale metabolic model of an organism or community that the file does not name. It holds 5 reactions and 1 gene.

1. alpha,alpha-Trehalose glucohydrolase (rxn00007_c0), EC 3.2.1.28
   H2O + TRHL => 2 D-Glucose  (cytosol)
   Genes: gnl_DSMZ_unitig_0_quiver_consensus_1699528_1701270

2. D-glucose 1-epimerase (rxn01171_c0), EC 5.1.3.3
   D-Glucose <=> beta-D-Glucose  (cytosol)

3. aldose-1-epimerase (rxn08582_c0), EC 5.1.3.3
   beta D-Galactose <=> Galactose  (cytosol)

4. R06103 (rxn15002_c0), EC 3.2.1.28
   H2O + TRHL => 2 ALPHA-D-GLUCOSE  (cytosol)
   Genes: gnl_DSMZ_unitig_0_quiver_consensus_1699528_1701270

5. Trehalase (rxn29921_c0), EC 3.2.1.28
   H2O + TRHL => 2 beta-D-Glucose  (cytosol)
   Genes: gnl_DSMZ_unitig_0_quiver_consensus_1699528_1701270